One subsystem of Path2Models BMID000000140304, a genome-scale metabolic model of Granulibacter bethesdensis (strain ATCC BAA-1260 / CGDNIH1): 13 reactions and 18 genes.
The model assigns no subsystems; reactions are grouped by the KEGG pathway of their KEGG reaction, so a group may be only a fragment of its pathway. Arrows are two-way because the pipeline did not curate directions.

reaction | equation | compartment | EC | gene rule | PMID
ATP:thiamine-diphosphate phosphotransferase | Thiamin triphosphate + ADP <-> ATP + Thiamine diphosphate | intracellular | 2.7.4.15, 2.7.6.2 | GbCGDNIH1_0611 | -
ATP:thiamin-phosphate phosphotransferase | ATP + thiamine(1+) monophosphate(2-) <-> ADP + Thiamine diphosphate | intracellular | 2.7.4.16 | GbCGDNIH1_1002 or MetaCyc_GHON_1029_MONOMER | -
ATP:thiamine diphosphotransferase | H(+) + AMP + Thiamine diphosphate <-> ATP + Thiamine | intracellular | 2.7.6.2 | GbCGDNIH1_0611 | -
Thiamin diphosphate phosphohydrolase | H2O + Thiamine diphosphate <-> H(+) + thiamine(1+) monophosphate(2-) + phosphate | intracellular | 3.6.1.15 | GbCGDNIH1_1002 | -
2-methyl-4-amino-5-hydroxymethylpyrimidine-diphosphate:4-methyl-5-(2-phosphoethyl)-thiazole 2-methyl-4-aminopyridine-5-methenyltransferase | H(+) + 2-Methyl-4-amino-5-hydroxymethylpyrimidine diphosphate + 4-methyl-5-(2-phosphonatooxyethyl)thiazole(2-) <-> diphosphate(3-) + thiamine(1+) monophosphate(2-) | intracellular | 2.5.1.3 | GbCGDNIH1_1089 or GbCGDNIH1_2344 or MetaCyc_GHON_1119_MONOMER | -
Thiamin-triphosphate phosphohydrolase | Thiamin triphosphate + H2O <-> H(+) + Thiamine diphosphate + phosphate | intracellular | 3.6.1.28 | GbCGDNIH1_0611 | -
L-cysteine:[ThiI] sulfurtransferase | L-cysteine zwitterion + [Enzyme]-cysteine <-> L-alanine zwitterion + [Enzyme]-S-sulfanylcysteine | intracellular | 2.8.1.7 | GbCGDNIH1_1322 or GbCGDNIH1_1943 or GbCGDNIH1_1944 | -
ATP:4-methyl-5-(2-hydroxyethyl)-thiazole 2-phosphotransferase | H(+) + ADP + 4-methyl-5-(2-phosphonatooxyethyl)thiazole(2-) <-> ATP + 5-(2-hydroxyethyl)-4-methylthiazole | intracellular | 2.7.1.50 | GbCGDNIH1_0300 or MetaCyc_GHON_307_MONOMER | -
ATP:4-amino-2-methyl-5-phosphomethylpyrimidine phosphotransferase | 2-Methyl-4-amino-5-hydroxymethylpyrimidine diphosphate + ADP <-> ATP + 4-amino-2-methyl-5-phosphonatomethylpyrimidine(2-) | intracellular | 2.7.4.7 | GbCGDNIH1_1113 or MetaCyc_GHON_1143_MONOMER | -
ATP:4-amino-5-hydroxymethyl-2-methylpyrimidine 5-phosphotransferase | H(+) + ADP + 4-amino-2-methyl-5-phosphonatomethylpyrimidine(2-) <-> ATP + 4-amino-5-hydroxymethyl-2-methylpyrimidine | intracellular | 2.7.1.49 | GbCGDNIH1_1113 or MetaCyc_GHON_1143_MONOMER | -
R03472 | 4-amino-5-hydroxymethyl-2-methylpyrimidine <-> 5-amino-1-(5-phosphonato-D-ribosyl)imidazol-3-ium | intracellular | - | GbCGDNIH1_0108 | -
1-Deoxy-D-xylulose-5-phosphate pyruvate-lyase (carboxylating) | H(+) + pyruvate + D-glyceraldehyde 3-phosphate <-> CO(2) + 1-deoxy-D-xylulose 5-phosphate(2-) | intracellular | 2.2.1.7 | GbCGDNIH1_0221 or GbCGDNIH1_2404 or MetaCyc_GHON_225_MONOMER or MetaCyc_GHON_2461_MONOMER | -
2-(2-carboxy-4-methylthiazol-5-yl)ethyl phosphate isomerase | 2-(2-carboxy-4-methylthiazol-5-yl)ethyl phosphate <-> (R,Z)- 2-(2-carboxy-4-methylthiazol-5(2H)-ylidene)ethyl phosphate | intracellular | 5.3.99.10 | - | -

Subsystem: Thiamine metabolism